# Galactose metabolism - Pseudomonas aeruginosa YL84
KEGG pathway paeg00052
Organism: Pseudomonas aeruginosa YL84 (Prokaryotes > Bacteria > other Gammaproteobacteria > Pseudomonas)
The steps and any description are KEGG's general ones. This genome's genes are matched to them by orthology.
Class: Metabolism > Carbohydrate metabolism

## Reactions
- UDP-alpha-D-galactose <=> UDP-glucose. UDP-glucose <=> UDP-alpha-D-galactose (R00291, EC 5.1.3.2). Catalysed by UDP-glucose 4-epimerase: AI22_29125.
- alpha-D-Glucose <=> alpha-D-Glucose 6-phosphate. ATP + alpha-D-Glucose <=> ADP + alpha-D-Glucose 6-phosphate (R01786, EC 2.7.1.2). Catalysed by glucokinase: AI22_24465.
- D-Glucose 1-phosphate <=> UDP-glucose. UTP + D-Glucose 1-phosphate <=> Diphosphate + UDP-glucose (R00289, EC 2.7.7.9). Catalysed by UTP--glucose-1-phosphate uridylyltransferase: AI22_18200.
- D-Glucose 1-phosphate <=> alpha-D-Glucose 6-phosphate (R00959, EC 5.4.2.2). Catalysed by phosphomannomutase / phosphoglucomutase: AI22_05225.
